Lysine biosynthesis - Bordetella sp. J329
KEGG pathway boj00300
Organism: Bordetella sp. J329 (Prokaryotes > Bacteria > Betaproteobacteria > Bordetella)
Genes are placed on KEGG's reference pathway by orthology. The organism may not use every step.
Class: Metabolism > Amino acid metabolism

Lysine biosynthesis, succinyl-DAP pathway, aspartate => lysine (module M00016, complete in this genome):
1) L-Aspartate => 4-Phospho-L-aspartate. ATP + L-Aspartate <=> ADP + 4-Phospho-L-aspartate (R00480, EC 2.7.2.4). Catalysed by aspartate kinase: CBF45_11780.
2) 4-Phospho-L-aspartate => L-Aspartate 4-semialdehyde. L-Aspartate 4-semialdehyde + Orthophosphate + NADP+ <=> 4-Phospho-L-aspartate + NADPH + H+ (R02291, EC 1.2.1.11). Catalysed by aspartate-semialdehyde dehydrogenase: CBF45_05275.
3) L-Aspartate 4-semialdehyde => (2S,4S)-4-Hydroxy-2,3,4,5-tetrahydrodipicolinate. L-Aspartate 4-semialdehyde + Pyruvate <=> (2S,4S)-4-Hydroxy-2,3,4,5-tetrahydrodipicolinate + H2O (R10147, EC 4.3.3.7). Catalysed by 4-hydroxy-tetrahydrodipicolinate synthase: CBF45_13105, CBF45_13550.
4) (2S,4S)-4-Hydroxy-2,3,4,5-tetrahydrodipicolinate => 2,3,4,5-Tetrahydrodipicolinate. 2,3,4,5-Tetrahydrodipicolinate + NAD+ + H2O <=> (2S,4S)-4-Hydroxy-2,3,4,5-tetrahydrodipicolinate + NADH + H+ (R04198, EC 1.17.1.8). Catalysed by 4-hydroxy-tetrahydrodipicolinate reductase: CBF45_04360. Alternatively: 2,3,4,5-Tetrahydrodipicolinate + NADP+ + H2O <=> (2S,4S)-4-Hydroxy-2,3,4,5-tetrahydrodipicolinate + NADPH + H+ (R04199, EC 1.17.1.8). Catalysed by 4-hydroxy-tetrahydrodipicolinate reductase: CBF45_04360.
5) 2,3,4,5-Tetrahydrodipicolinate => N-Succinyl-2-L-amino-6-oxoheptanedioate. Succinyl-CoA + 2,3,4,5-Tetrahydrodipicolinate + H2O <=> CoA + N-Succinyl-2-L-amino-6-oxoheptanedioate (R04365, EC 2.3.1.117). Catalysed by 2,3,4,5-tetrahydropyridine-2,6-dicarboxylate N-succinyltransferase: CBF45_07275.
6) N-Succinyl-2-L-amino-6-oxoheptanedioate <=> N-Succinyl-LL-2,6-diaminoheptanedioate. N-Succinyl-LL-2,6-diaminoheptanedioate + 2-Oxoglutarate <=> N-Succinyl-2-L-amino-6-oxoheptanedioate + L-Glutamate (R04475, EC 2.6.1.17). Catalysed by acetylornithine/N-succinyldiaminopimelate aminotransferase: CBF45_00240; N-succinyldiaminopimelate aminotransferase: CBF45_07280.
7) N-Succinyl-LL-2,6-diaminoheptanedioate => LL-2,6-Diaminoheptanedioate. N-Succinyl-LL-2,6-diaminoheptanedioate + H2O <=> Succinate + LL-2,6-Diaminoheptanedioate (R02734, EC 3.5.1.18). Catalysed by succinyl-diaminopimelate desuccinylase: CBF45_07270.
8) LL-2,6-Diaminoheptanedioate <=> meso-2,6-Diaminoheptanedioate (R02735, EC 5.1.1.7). Catalysed by diaminopimelate epimerase: CBF45_15675.
9) meso-2,6-Diaminoheptanedioate => L-Lysine. meso-2,6-Diaminoheptanedioate <=> L-Lysine + CO2 (R00451, EC 4.1.1.20). Catalysed by diaminopimelate decarboxylase: CBF45_16115.

Further reactions:
L-2-Amino-6-oxoheptanedioate <=> meso-2,6-Diaminoheptanedioate. meso-2,6-Diaminoheptanedioate + NADP+ + H2O <=> L-2-Amino-6-oxoheptanedioate + Ammonia + NADPH + H+ (R02755, EC 1.4.1.16). Catalysed by diaminopimelate dehydrogenase: CBF45_10505.
meso-2,6-Diaminoheptanedioate => UDP-N-acetylmuramoyl-L-alanyl-gamma-D-glutamyl-meso-2,6-diaminopimelate. ATP + UDP-N-acetylmuramoyl-L-alanyl-D-glutamate + meso-2,6-Diaminoheptanedioate <=> ADP + Orthophosphate + UDP-N-acetylmuramoyl-L-alanyl-gamma-D-glutamyl-meso-2,6-diaminopimelate (R02788, EC 6.3.2.13). Catalysed by MurE/MurF fusion protein: CBF45_02080.
UDP-N-acetylmuramoyl-L-alanyl-gamma-D-glutamyl-meso-2,6-diaminopimelate => UDP-N-acetylmuramoyl-L-alanyl-D-glutamyl-6-carboxy-L-lysyl-D-alanyl-D-alanine. ATP + UDP-N-acetylmuramoyl-L-alanyl-gamma-D-glutamyl-meso-2,6-diaminopimelate + D-Alanyl-D-alanine <=> ADP + Orthophosphate + UDP-N-acetylmuramoyl-L-alanyl-D-glutamyl-6-carboxy-L-lysyl-D-alanyl-D-alanine (R04617, EC 6.3.2.10). Catalysed by UDP-N-acetylmuramoyl-tripeptide--D-alanyl-D-alanine ligase: CBF45_09960; MurE/MurF fusion protein: CBF45_02080.
L-Homoserine <=> L-Aspartate 4-semialdehyde. L-Homoserine + NAD+ <=> L-Aspartate 4-semialdehyde + NADH + H+ (R01773, EC 1.1.1.3). Catalysed by homoserine dehydrogenase: CBF45_11170.
L-Homoserine <=> L-Aspartate 4-semialdehyde. L-Homoserine + NADP+ <=> L-Aspartate 4-semialdehyde + NADPH + H+ (R01775, EC 1.1.1.3). Catalysed by homoserine dehydrogenase: CBF45_11170.

Modules complete in this genome:
Lysine biosynthesis, DAP dehydrogenase pathway, aspartate => lysine (M00526)
Lysine biosynthesis, succinyl-DAP pathway, aspartate => lysine (M00016)
